# Cardiolipin Biosynthesis CL(16:0/18:2(9Z,12Z)/20:4(5Z,8Z,11Z,14Z)/20:3(11Z,14Z,17Z)) (SMP0206621)

Organism: Homo sapiens
Category: Metabolic

## Description
Cardiolipin (CL) is an important component of the inner mitochondrial membrane where it constitutes about 20% of the total lipid composition. It is essential for the optimal function of numerous enzymes that are involved in mitochondrial energy metabolism (Wikipedia). Cardiolipin biosynthesis occurs mainly in the mitochondria, but there also exists an alternative synthesis route for CDP-diacylglycerol that takes place in the endoplasmic reticulum. This second route may supplement this pathway. All membrane-localized enzymes are coloured dark green in the image. First, dihydroxyacetone phosphate (or glycerone phosphate) from glycolysis is used by the cytosolic enzyme glycerol-3-phosphate dehydrogenase [NAD(+)] to synthesize sn-glycerol 3-phosphate. Second, the mitochondrial outer membrane enzyme glycerol-3-phosphate acyltransferase esterifies an acyl-group to the sn-1 position of sn-glycerol 3-phosphate to form 1-acyl-sn-glycerol 3-phosphate (lysophosphatidic acid or LPA). Third, the enzyme 1-acyl-sn-glycerol-3-phosphate acyltransferase converts LPA into phosphatidic acid (PA or 1,2-diacyl-sn-glycerol 3-phosphate) by esterifying an acyl-group to the sn-2 position of the glycerol backbone. PA is then transferred to the inner mitochondrial membrane to continue cardiolipin synthesis. Fourth, magnesium-dependent phosphatidate cytidylyltransferase catalyzes the conversion of PA into CDP-diacylglycerol. Fifth, CDP-diacylglycerol--glycerol-3-phosphate 3-phosphatidyltransferase synthesizes phosphatidylglycerophosphate (PGP). Sixth, phosphatidylglycerophosphatase and protein-tyrosine phosphatase dephosphorylates PGP to form phosphatidylglycerol (PG). Last, cardiolipin synthase catalyzes the synthesis of cardiolipin by transferring a phosphatidyl group from a second CDP-diacylglycerol to PG. It requires a divalent metal cation cofactor.

## Proteins
Glycerol-3-phosphate dehydrogenase [NAD(+)], cytoplasmic (GPD1, P21695); 1-Acyl-sn-glycerol-3-phosphate acyltransferase epsilon (AGPAT5, Q9NUQ2); Phosphatidate cytidylyltransferase 2 (CDS2, O95674); CDP-diacylglycerol--glycerol-3-phosphate 3-phosphatidyltransferase, mitochondrial (PGS1, Q32NB8); Phosphatidylglycerophosphatase and protein-tyrosine phosphatase 1 (PTPMT1, Q8WUK0); Cardiolipin synthase (CRLS1, Q9UJA2); Glycerol-3-phosphate acyltransferase

## Genes in the diagram
GPAM

## Metabolites
CDP-DG(16:0/18:2(9Z,12Z)); Coenzyme A; Cytidine monophosphate; Cytidine triphosphate; Dihydroxyacetone phosphate; Glycerol 3-phosphate; Hydrogen Ion; Linoleoyl-CoA; LysoPA(16:0/0:0); NAD; NADH; PA(16:0/18:2(9Z,12Z)); PG(16:0/16:0); PGP(16:0/18:2(9Z,12Z)); Phosphate; Pyrophosphate; Water

## Reactions among these elements
1. Dihydroxyacetone phosphate + NADH => Glycerol 3-phosphate + NAD; catalyst: Glycerol-3-phosphate dehydrogenase [NAD(+)], cytoplasmic (GPD1)
2. LysoPA(16:0/0:0) + Linoleoyl-CoA => PA(16:0/18:2(9Z,12Z)) + Coenzyme A; catalyst: 1-Acyl-sn-glycerol-3-phosphate acyltransferase epsilon (AGPAT5)
3. Cytidine triphosphate + PA(16:0/18:2(9Z,12Z)) => Pyrophosphate + CDP-DG(16:0/18:2(9Z,12Z)); catalyst: Phosphatidate cytidylyltransferase 2 (CDS2)
4. CDP-DG(16:0/18:2(9Z,12Z)) + Glycerol 3-phosphate => PGP(16:0/18:2(9Z,12Z)) + Cytidine monophosphate; catalyst: CDP-diacylglycerol--glycerol-3-phosphate 3-phosphatidyltransferase, mitochondrial (PGS1)

## References
PMID 16678169, PMID 21173190, PMID 22409430, PMID 18238778, PMID 16460752, PMID 24549054, PMID 7772607, PMID 14702039, PMID 17974005